Ubiquinone and other terpenoid-quinone biosynthesis in Caulobacter crescentus (strain ATCC 19089 / CB15)
Subsystem of Path2Models BMID000000141342, a genome-scale metabolic model of Caulobacter crescentus (strain ATCC 19089 / CB15). It holds 29 reactions and 20 genes.
The model assigns no subsystems; reactions are grouped by the KEGG pathway of their KEGG reaction, so a group may be only a fragment of its pathway. Arrows are two-way because the pipeline did not curate directions.

1. S-adenosyl-L-methionine:3-(all-trans-octaprenyl)benzene-1,2-diol 2-O-methyltransferase (MNXR3953_i), EC 2.1.1.222, 2.1.1.64
   H(+) + 2-methoxy-6-(all-trans-octaprenyl)phenol + S-adenosyl-L-homocysteine <-> S-adenosyl-L-methionine + 3-(all-trans-octaprenyl)benzene-1,2-diol  (intracellular)
   Genes: CC_0840

2. R04987 (MNXR15867_i), EC 1.14.13.-
   3-(all-trans-octaprenyl)benzene-1,2-diol + H2O + NADP(+) <-> H(+) + 2-octaprenylphenol + dioxygen + NADPH  (intracellular)
   Genes: CC_3709 or MetaCyc_CC3709_MONOMER

3. 3-octaprenyl-4-hydroxybenzoate carboxy-lyase (MNXR3978_i), EC 4.1.1.-
   H(+) + 4-hydroxy-3-octaprenylbenzoate <-> CO(2) + 2-octaprenylphenol  (intracellular)
   Genes: CC_0313 or CC_3290 or MetaCyc_CC3290_MONOMER

4. 4-hydroxy-3-polyprenylbenzoate carboxy-lyase (MNXR59754_i), EC 4.1.1.-
   H(+) + 4-Hydroxy-3-polyprenylbenzoate <-> CO(2) + 2-Polyprenylphenol  (intracellular)
   Genes: CC_0313 or CC_3290

5. 2-polyprenylphenol,NADPH:oxygen oxidoreductase (6-hydroxylating) (MNXR18370_i)
   H2O + NADP(+) + 2-Polyprenyl-6-hydroxyphenol <-> H(+) + dioxygen + 2-Polyprenylphenol + NADPH  (intracellular)
   Genes: CC_3709

6. 4-Hydroxyphenylpyruvate:oxygen oxidoreductase (hydroxylating,decarboxylating) (MNXR120_i), EC 1.13.11.27
   CO(2) + homogentisate <-> 3-(4-hydroxyphenyl)pyruvate + dioxygen  (intracellular)
   Genes: CC_2533 or MetaCyc_CC2533_MONOMER

7. L-tyrosine:2-oxoglutarate aminotransferase (MNXR32524_i), EC 2.6.1.1, 2.6.1.5, 2.6.1.57, 2.6.1.9
   2-oxoglutarate + L-tyrosine zwitterion <-> 3-(4-hydroxyphenyl)pyruvate + L-glutamate  (intracellular)
   Genes: CC_1534 or CC_1071 or CC_2223 or CC_2534 or MetaCyc_CC1534_MONOMER

8. R08775 (MNXR60918_i), EC 1.14.13.-
   H2O + NADP(+) + 2-Polyprenyl-3-methyl-5-hydroxy-6-methoxy-1,4-benzoquinone <-> H(+) + dioxygen + NADPH + 2-Polyprenyl-3-methyl-6-methoxy-1,4-benzoquinone  (intracellular)
   Genes: CC_2197

9. R08774 (MNXR60917_i), EC 2.1.1.201
   S-adenosyl-L-homocysteine + 2-Polyprenyl-3-methyl-6-methoxy-1,4-benzoquinone <-> S-adenosyl-L-methionine + 2-Polyprenyl-6-methoxy-1,4-benzoquinone  (intracellular)
   Genes: CC_3708

10. R08773 (MNXR18374_i), EC 1.14.13.-
   H2O + 2-Polyprenyl-6-methoxy-1,4-benzoquinone <-> dioxygen + 2-Polyprenyl-6-methoxyphenol  (intracellular)
   Genes: CC_0107

11. S-adenosyl-L-methionine:3-polyprenylcatechol 1-O-methyltransferase (MNXR18371_i), EC 2.1.1.222
   H(+) + S-adenosyl-L-homocysteine + 2-Polyprenyl-6-methoxyphenol <-> S-adenosyl-L-methionine + 2-Polyprenyl-6-hydroxyphenol  (intracellular)
   Genes: CC_0840

12. R08781 (MNXR60921_i), EC 2.1.1.114, 2.1.1.64
   S-adenosyl-L-homocysteine + Ubiquinone <-> S-adenosyl-L-methionine + 2-Polyprenyl-3-methyl-5-hydroxy-6-methoxy-1,4-benzoquinone  (intracellular)
   Genes: CC_0840

13. R05614 (MNXR59897_i), EC 2.1.1.64
   H(+) + S-adenosyl-L-homocysteine + Ubiquinone-8 <-> S-adenosyl-L-methionine + 5-hydroxy-6-methoxy-3-methyl-2-octaprenyl-1,4-benzoquinone  (intracellular)
   Genes: CC_0840

14. R06859 (MNXR60302_i), EC 2.1.1.163
   H(+) + Phylloquinone + S-adenosyl-L-homocysteine <-> S-adenosyl-L-methionine + demethylphylloquinone  (intracellular)
   Genes: CC_3708

15. S-adenosyl-L-methione:demethylmenaquinone methyltransferase (MNXR59755_i), EC 2.1.1.163
   H(+) + S-adenosyl-L-homocysteine + Menaquinone <-> S-adenosyl-L-methionine + 2-Demethylmenaquinone  (intracellular)
   Genes: CC_3708

16. methyltransferase (MNXR56039_i), EC 2.1.1.163, 2.1.1.201
   H(+) + S-adenosyl-L-homocysteine + 2-Octaprenyl-3-methyl-6-methoxy-1,4-benzoquinone <-> S-adenosyl-L-methionine + 6-methoxy-2-octaprenyl-1,4-benzoquinone  (intracellular)
   Genes: CC_3708

17. R04989 (MNXR36135_i), EC 1.14.13.-
   2-methoxy-6-(all-trans-octaprenyl)phenol + dioxygen + NADPH <-> 6-methoxy-2-octaprenyl-1,4-benzoquinone + H2O + NADP(+)  (intracellular)
   Genes: CC_0107

18. R04984 (MNXR59753_i), EC 1.14.13.-
   H(+) + H2O + NADP(+) + 2-Hexaprenyl-3-methyl-5-hydroxy-6-methoxy-1,4-benzoquinone <-> H(+) + dioxygen + NADPH + 2-Hexaprenyl-3-methyl-6-methoxy-1,4-benzoquinone  (intracellular)
   Genes: CC_2197

19. 2-succinyl-5-enolpyruvyl-6-hydroxy-3-cyclohexene-1-carboxylate synthase (MNXR57284_i), EC 2.2.1.9
   H(+) + 2-oxoglutarate + isochorismate(2-) <-> CO(2) + 2-succinyl-5-enolpyruvyl-6-hydroxy-3-cyclohexene-1-carboxylate  (intracellular)

20. 2-succinyl-6-hydroxy-2,4-cyclohexadiene-1-carboxylate synthase (MNXR57288_i), EC 4.2.99.20
   (1R,6R)-2-(3-carboxylatopropanoyl)-6-hydroxycyclohexa-2,4-diene-1-carboxylate + pyruvate <-> 2-succinyl-5-enolpyruvyl-6-hydroxy-3-cyclohexene-1-carboxylate  (intracellular)

21. 1,4-dihydroxy-2-naphthoyl-CoA hydrolase (MNXR9109_i), EC 3.1.2.28
   H2O + 1,4-dihydroxy-2-naphthoyl-CoA(4-) <-> H(+) + CoA + 1,4-dihydroxy-2-naphthoate  (intracellular)

22. 4-(2-carboxyphenyl)-4-oxobutanoyl-CoA dehydratase (cyclizing) (MNXR32993_i), EC 4.1.3.36
   H2O + 1,4-dihydroxy-2-naphthoyl-CoA(4-) <-> H(+) + 4-(2'-carboxyphenyl)-4-oxobutyryl-CoA  (intracellular)

23. O-Succinylbenzoate:CoA ligase (AMP-forming) (MNXR33936_i), EC 6.2.1.26
   diphosphate(3-) + AMP + 4-(2'-carboxyphenyl)-4-oxobutyryl-CoA <-> CoA + 2-succinatobenzoate + ATP  (intracellular)

24. (1R,6R)-6-hydroxy-2-succinylcyclohexa-2,4-diene-1-carboxylate hydrolyase (2-succinylbenzoate-forming) (MNXR4945_i), EC 4.2.1.113
   2-succinatobenzoate + H2O <-> (1R,6R)-2-(3-carboxylatopropanoyl)-6-hydroxycyclohexa-2,4-diene-1-carboxylate  (intracellular)

25. Polyisopentenylpyrolinate:4-hydroxybenzoate nonaprenyltransferase (MNXR59756_i), EC 2.5.1.-, 2.5.1.39
   H(+) + diphosphate(3-) + 4-Hydroxy-3-polyprenylbenzoate <-> 4-hydroxybenzoate + all-trans-Polyprenyl diphosphate  (intracellular)
   Genes: CC_3421

26. all-trans-octaprenyl-diphosphate:4-hydroxybenzoate 3-octaprenyltransferase (MNXR55621_i), EC 2.5.1.-, 2.5.1.39
   4-hydroxybenzoate + all-trans-Octaprenyl diphosphate <-> diphosphate(3-) + 4-hydroxy-3-octaprenylbenzoate  (intracellular)
   Genes: CC_3421 or MetaCyc_CC3421_MONOMER

27. 4-Coumarate:CoA ligase (AMP-forming) (MNXR227_i), EC 6.2.1.12
   diphosphate(3-) + AMP + 4-coumaroyl-CoA <-> CoA + ATP + trans-4-coumarate  (intracellular)
   Genes: MetaCyc_CC3188_MONOMER or MetaCyc_CC1801_MONOMER

28. chorismate pyruvate-lyase (4-hydroxybenzoate-forming) (MNXR1161_i), EC 4.1.3.40
   4-hydroxybenzoate + pyruvate <-> chorismate(2-)  (intracellular)

29. chorismate hydroxymutase (MNXR3070_i), EC 5.4.4.2, 5.4.99.6
   chorismate(2-) <-> isochorismate(2-)  (intracellular)